One subsystem of AGORA2 Escherichia coli DEC13C, a genome-scale metabolic model of Escherichia coli DEC13C, version 2.01: 13 reactions and 11 genes.

reaction | equation | compartment | EC | gene rule | PMID
ATP:Pantothenate 4-Phosphotransferase | ATP + pantetheine <=> ADP + H+ + Pantetheine 4-phosphate | cytosol | 2.7.1.33 | 868198.3.4791_7.peg | -
Phosphopantetheine Adenylyltransferase (Ec 2.7.7.3) | ATP + H+ + Pantetheine 4-phosphate => Dephospho-CoA + Diphosphate | cytosol | - | 868198.3.4397_15.peg | -
Dephospho Coenzyme A Kinase | ATP + Dephospho-CoA => ADP + CoA + H+ | cytosol | 2.7.1.24 | 868198.3.254_12.peg | -
2 dehydropantoate formaldehyde lyase 3 methyl 2 oxobutanoate forming | 2-Dehydropantoate <=> 3-methyl-2-oxobutanoate + formaldehyde | cytosol | - | BC76_RS02165 | -
3-methyl-2-oxobutanoate hydroxymethyltransferase | 3-methyl-2-oxobutanoate + H2O + 5,10-Methylenetetrahydrofolate => 2-Dehydropantoate + 5,6,7,8-Tetrahydrofolate | cytosol | 2.1.2.11 | 868198.3.285.peg | -
2-dehydropantoate 2-reductase | 2-Dehydropantoate + H+ + NADPH => NADP+ + (R)-Pantoate | cytosol | 1.1.1.169 | 868198.3.563.peg | -
pantothenate synthase | beta-alanine + ATP + (R)-Pantoate => AMP + H+ + (R)-Pantothenate + Diphosphate | cytosol | 6.3.2.1 | 868198.3.284.peg | -
Pantothenate Kinase | ATP + (R)-Pantothenate => D-4-Phosphopantothenate + ADP + H+ | cytosol | 2.7.1.33 | 868198.3.4791_7.peg | -
Phosphopantothenate-Cysteine Ligase | D-4-Phosphopantothenate + ATP + L-cysteine => N-((R)-4-Phosphopantothenoyl)-L-cysteine + AMP + H+ + Diphosphate | cytosol | 6.3.2.-, 6.3.2.5 | BC76_RS04245 | -
Phosphopantothenoylcysteine Decarboxylase | N-((R)-4-Phosphopantothenoyl)-L-cysteine + H+ => CO2 + Pantetheine 4-phosphate | cytosol | 4.1.1.36 | 868198.3.4402.peg | -
(R)-4-Phosphopantothenate:L-Cysteine Ligase Ec:6.3.2.5 | D-4-Phosphopantothenate + CTP + L-cysteine => N-((R)-4-Phosphopantothenoyl)-L-cysteine + CMP + H+ + Diphosphate | cytosol | 6.3.2.5 | 868198.3.4402.peg | -
acyl-carrier protein synthase | apoprotein + CoA => acyl carrier protein + H+ + adenosine 3,5-bismonophosphate(4-) | cytosol | 2.7.8.7 | BC76_RS09970 | -
[acyl-carrier-protein] phosphodiesterase | acyl carrier protein + H2O => apoprotein + H+ + Pantetheine 4-phosphate | cytosol | 3.1.4.14 | BC76_RS21960 | -

Genes: BC76_RS02165, BC76_RS09970, BC76_RS21960, 868198.3.254_12.peg, 868198.3.563.peg, 868198.3.285.peg, 868198.3.284.peg, 868198.3.4791_7.peg, 868198.3.4402.peg, BC76_RS04245, 868198.3.4397_15.peg

Subsystem: CoA synthesis